One subsystem of 536232.3 (emmamglass/PATHGENN), a genome-scale metabolic model of Clostridium botulinum A2 str. Kyoto: 11 reactions and 8 genes.
The model file names no subsystems; reactions are grouped by the subsystem or pathway that their identifiers have in BiGG, VMH, KEGG or MetaCyc, so a group may be only a fragment of its pathway.
The model names genes by KEGG entries, such as lis:LIL_20263. These are probably homologs, not this organism's own genes.

1. (R)-Methylmalonyl-Coa Coa-Carbonylmutase, EC 5.4.99.2
   L-methylmalonyl-CoA <=> Succinyl-CoA  (cytosol)
   Genes: lis:LIL_20263

2. Methylmalonyl-Coa Epimerase, EC 5.1.99.1
   L-methylmalonyl-CoA <=> D-methylmalonyl-CoA  (cytosol)
   Genes: ast:Asulf_00513

3. (S)-Methylmalonate semialdehyde:NAD+ oxidoreductase, EC 1.2.1.3
   3-Oxo-2-methylpropanoate + H2O + NAD <=> Methylmalonate + NADH + 2 H+  (cytosol)
   Genes: cby:CLM_1257

4. Valine Transaminase, EC 2.6.1.42, 2.6.1.6
   2-Oxoglutarate + L-Valine <=> L-Glutamate + 3-Methyl-2-oxobutanoate  (cytosol)
   Genes: cby:CLM_3122 or cby:CLM_1051

5. Isoleucine Transaminase, EC 2.6.1.42
   L-Isoleucine + 2-Oxoglutarate <=> L-Glutamate + 3MOP  (cytosol)
   Genes: cby:CLM_3122 or cby:CLM_1051

6. BRANCHED-CHAINAMINOTRANSFERLEU-RXN, EC 2.6.1.42, 2.6.1.6, 2.6.1.67
   L-Leucine + 2-Oxoglutarate <=> L-Glutamate + 4MOP  (cytosol)
   Genes: cby:CLM_3122 or cby:CLM_1051

7. 3-methyl-2-oxobutanoate dehydrogenase, 4-Methyl-2-oxopentanoate transforming, EC 1.2.4.4
   4MOP + TPP + H+ <=> 3-Methyl-1-hydroxybutyl-TPP + CO2  (cytosol)
   Genes: vbl:L21SP4_02476 or phm:PSMK_10410

8. 3-methyl-2-oxobutanoate dehydrogenase, 3-Methyl-2-oxopentanoate transforming, EC 1.2.4.4
   3MOP + TPP + H+ <=> 2-Methyl-1-hydroxybutyl-TPP + CO2  (cytosol)
   Genes: vbl:L21SP4_02476 or phm:PSMK_10410

9. 3-methyl-2-oxobutanoate dehydrogenase, EC 1.2.4.4
   TPP + H+ + 3-Methyl-2-oxobutanoate <=> CO2 + 2-Methyl-1-hydroxypropyl-TPP  (cytosol)
   Genes: vbl:L21SP4_02476 or phm:PSMK_10410

10. 3-methyl-2-oxobutanoate dehydrogenase, 2-Methyl-1-hydroxypropyl-ThPP transforming, EC 1.2.4.4
   2-Methyl-1-hydroxypropyl-TPP + Lipoamide <=> TPP + S-(2-Methylpropionyl)-dihydrolipoamide  (cytosol)
   Genes: vbl:L21SP4_02476 or phm:PSMK_10410

11. 3-Hydroxy-2-methylpropanoate:NAD+ oxidoreductase, EC 1.1.1.31, 1.1.1.35
   (2R)-3-hydroxy-2-methylpropanoate + NAD <=> (2S)-2-methyl-3-oxopropanoate + NADH + H+  (cytosol)
   Genes: rhj:HZY79_16025

Subsystem: Valine, leucine and isoleucine degradation